Vitamin B2 metabolism in Escherichia coli KTE84
Subsystem of AGORA2 Escherichia coli KTE84, a genome-scale metabolic model of Escherichia coli KTE84, version 2.01. It holds 16 reactions and 23 genes.

1. 3,4-Dihydroxy-2-butanone-4-phosphate synthase, EC 4.1.99.12
   D-ribulose 5-phosphate(2-) -> 3,4-dihydroxy-2-butanone 4-phosphate + Formate + proton  (cytosol)
   Genes: 1182690.3.3575_6.peg

2. riboflavin synthase, EC 2.5.1.9
   4-(1-D-Ribitylamino)-5-aminouracil + 3,4-dihydroxy-2-butanone 4-phosphate -> 6,7-Dimethyl-8-(1-D-ribityl)lumazine + 2 Water + hydrogenphosphate  (cytosol)
   Genes: 1182690.3.960_8.peg

3. riboflavin synthase, EC 2.5.1.9
   2 6,7-Dimethyl-8-(1-D-ribityl)lumazine -> 4-(1-D-Ribitylamino)-5-aminouracil + Riboflavin  (cytosol)
   Genes: 1182690.3.2122_10.peg

4. CTP:riboflavin 5-phosphotransferase
   CTP + Riboflavin <-> CDP + FMN + proton  (cytosol)
   Genes: WP_001298324.1

5. Acid Phosphatase (FMN), EC 3.1.3.2
   FMN + Water -> hydrogenphosphate + Riboflavin  (cytosol)
   Genes: WP_000114249.1

6. Riboflavin Kinase, EC 2.7.1.26
   ATP + Riboflavin -> ADP + FMN + proton  (cytosol)
   Genes: 1182690.3.591_19_17.peg

7. FMN Adenylyltransferase, EC 2.7.7.2
   ATP + FMN + proton -> Flavin adenine dinucleotide oxidized + Diphosphate  (cytosol)
   Genes: 1182690.3.591_19_17.peg

8. FMN reductase, EC 1.5.1.29
   FMN + proton + Nicotinamide adenine dinucleotide - reduced -> Reduced FMN + Nicotinamide adenine dinucleotide  (cytosol)
   Genes: WP_001179442.1 or A1W3_RS14015 or WP_001028095.1

9. diaminohydroxyphosphoribosylaminopryrimidine deaminase (25drapp), EC 3.5.4.26
   2,5-Diamino-6-(ribosylamino)-4-(3H)-pyrimidinone 5-phosphate + Water + proton -> 5-Amino-6-(5-phosphoribosylamino)uracil + Ammonium  (cytosol)
   Genes: 1182690.3.959_2_5.peg

10. 5-amino-6-(5-phosphoribosylamino)uracil reductase, EC 1.1.1.193
   5-Amino-6-(5-phosphoribosylamino)uracil + proton + Nicotinamide adenine dinucleotide phosphate - reduced -> 5-Amino-6-(5-phosphoribitylamino)uracil + Nicotinamide adenine dinucleotide phosphate  (cytosol)
   Genes: 1182690.3.959_2_5.peg

11. pyrimidine phosphatase, EC 3.1.3.-
   5-Amino-6-(5-phosphoribitylamino)uracil + Water -> 4-(1-D-Ribitylamino)-5-aminouracil + hydrogenphosphate  (cytosol)
   Genes: WP_001592134.1

12. Ferroxidase, EC 1.16.3.1
   4 Fe2+ + 4 proton + O2 -> 4 Fe3+ + 2 Water  (cytosol)
   Genes: A1W3_RS14830

13. GTP cyclohydrolase II, EC 3.5.4.25
   GTP + 3 Water -> 2,5-Diamino-6-hydroxy-4-(5-phosphoribosylamino)-pyrimidine + Formate + 2 proton + Diphosphate  (cytosol)
   Genes: 1182690.3.1844.peg

14. diaminohydroxyphosphoribosylaminopyrimidine deaminase, EC 3.5.4.26
   2,5-Diamino-6-hydroxy-4-(5-phosphoribosylamino)-pyrimidine + Water + proton -> 5-Amino-6-(5-phosphoribosylamino)uracil + Ammonium  (cytosol)
   Genes: (A1W3_RS16750 and A1W3_RS16750) or (WP_001295158.1 or A1W3_RS05280)

15. GTP diphosphokinase, EC 2.7.6.5
   ATP + GTP -> AMP + Guanosine 3-diphosphate 5-triphosphate + proton  (cytosol)
   Genes: A1W3_RS05675 or A1W3_RS01335

16. 5-Nucleotidase (dTMP), EC 3.1.3.35, 3.1.3.5, 3.1.3.89
   Water + NMN -> hydrogenphosphate + N-Ribosylnicotinamide  (cytosol)
   Genes: (A1W3_RS20865 or A1W3_RS20870 or A1W3_RS16410 or A1W3_RS20855) or A1W3_RS20205

Genes: WP_000114249.1, 1182690.3.959_2_5.peg, 1182690.3.3575_6.peg, A1W3_RS16750, WP_001295158.1, A1W3_RS05280, A1W3_RS14830, 1182690.3.591_19_17.peg, WP_001179442.1, A1W3_RS14015, WP_001028095.1, 1182690.3.1844.peg, A1W3_RS05675, A1W3_RS01335, A1W3_RS20865, A1W3_RS20870, A1W3_RS16410, A1W3_RS20855, A1W3_RS20205, WP_001592134.1, WP_001298324.1, 1182690.3.960_8.peg, 1182690.3.2122_10.peg